Drug metabolism in Lactobacillus paracasei 32G
Subsystem of AGORA2 Lactobacillus paracasei 32G, a genome-scale metabolic model of Lactobacillus paracasei 32G, version 2.01. It holds 168 reactions and 3 genes.
Reactions are grouped by the subsystem they have in other AGORA2 strains.

1. 1-hydroxy S-ibuprofen beta-glucuronidase (1HIBUP_S_GLCAASE)
   1-hydroxy S-ibuprofen-glucuronide + H2O → 1-hydroxy S-ibuprofen + D-glucuronate + H+  (cytoplasm)
   Genes: 1051652.3.74_56.peg or 1051652.3.75_56.peg

2. 1-OH-midazolam-glucuronide beta-glucuronidase (1HMDGLUC_GLCAASE)
   1-OH-midazolam-glucuronide + H2O → 1-OH-midazolam + D-glucuronate  (cytoplasm)
   Genes: 1051652.3.74_56.peg or 1051652.3.75_56.peg

3. 2-hydroxy-atorvastatin-acyl-glucuronide beta-glucuronidase (2HATVACIDGLUC_GLCAASE)
   2-hydroxy-atorvastatin-acyl-glucuronide + H2O → 2-hydroxy-atorvastatin-acid / ortho-hydroxy-atorvastatin acid + D-glucuronate + H+  (cytoplasm)
   Genes: 1051652.3.74_56.peg or 1051652.3.75_56.peg

4. 2-hydroxy-atorvastatin-lactone-glucuronide beta-glucuronidase (2HATVLACGLUC_GLCAASE)
   2-hydroxy-atorvastatin-lactone-glucuronide + H2O → 2-hydroxy-atorvastatin-lactone / ortho-hydroxy-atorvastatin lactone + D-glucuronate  (cytoplasm)
   Genes: 1051652.3.74_56.peg or 1051652.3.75_56.peg

5. 2-hydroxy-S-ibuprofen beta-glucuronidase (2HIBUP_S_GLCAASE)
   2-hydroxy S-ibuprofen-glucuronide + H2O → 2-hydroxy-S-ibuprofen + D-glucuronate + H+  (cytoplasm)
   Genes: 1051652.3.74_56.peg or 1051652.3.75_56.peg

6. 2-Hydroxy Carbamazepine Glucuronide beta-glucuronidase (2OH_CBZ_GLC_GLCAASE)
   2-Hydroxy Carbamazepine Glucuronide + H2O → 2-Hydroxycarbamazepine + D-glucuronate  (cytoplasm)
   Genes: 1051652.3.74_56.peg or 1051652.3.75_56.peg

7. 2-Hydroxymetronidazole Glucuronide beta-glucuronidase (2OH_MTZ_GLC_GLCAASE)
   2-Hydroxymetronidazole Glucuronide + H2O → 2-Hydroxymetronidazole + D-glucuronate  (cytoplasm)
   Genes: 1051652.3.74_56.peg or 1051652.3.75_56.peg

8. 3-hydroxy S-ibuprofen beta-glucuronidase (3HIBUP_S_GLCAASE)
   3-hydroxy S-ibuprofen-glucuronide + H2O → 3-hydroxy S-ibuprofen + D-glucuronate + H+  (cytoplasm)
   Genes: 1051652.3.74_56.peg or 1051652.3.75_56.peg

9. 3-Hydroxy Carbamazepine Glucuronide beta-glucuronidase (3OH_CBZ_GLC_GLCAASE)
   3-Hydroxy Carbamazepine Glucuronide + H2O → 3-Hydroxycarbamazepine + D-glucuronate  (cytoplasm)
   Genes: 1051652.3.74_56.peg or 1051652.3.75_56.peg

10. 3-Hydroxydesloratadine Glucuronide beta-glucuronidase (3OH_DLOR_GLC_GLCAASE)
   3-Hydroxydesloratadine Glucuronide + H2O → 3-Hydroxydesloratadine + D-glucuronate  (cytoplasm)
   Genes: 1051652.3.74_56.peg or 1051652.3.75_56.peg

11. 3-Hydroxy N-Desethylamiodarone Glucuronide (3-Hydroxy_MDEA_Glc) (M15) beta-glucuronidase (3OH_MDEA_GLC_GLCAASE)
   3-Hydroxy N-Desethylamiodarone Glucuronide (3-Hydroxy_MDEA_Glc) (M15) + H2O → 3-Hydroxy N-Desethylamiodarone (3-Hydroxy_MDEA) (M8) + D-glucuronate  (cytoplasm)
   Genes: 1051652.3.74_56.peg or 1051652.3.75_56.peg

12. 3-Hydroxymorphinan O-Glucuronide beta-glucuronidase (3OH_MXN_GLC_GLCAASE)
   3-Hydroxymorphinan O-Glucuronide + H2O → 3-Hydroxymorphinan + D-glucuronate  (cytoplasm)
   Genes: 1051652.3.74_56.peg or 1051652.3.75_56.peg

13. 4-Dehydroxytempol 1-O-Glucuronide beta-glucuronidase (4DH_TPNO_1GLC_GLCAASE)
   4-Dehydroxytempol 1-O-Glucuronide + H2O → 4-Dehydroxytempol + D-glucuronate + H+  (cytoplasm)
   Genes: 1051652.3.74_56.peg or 1051652.3.75_56.peg

14. 4-OH-midazolam-glucuronide beta-glucuronidase (4HMDGLUC_GLCAASE)
   4-OH-midazolam-glucuronide + H2O → 4-OH-midazolam + D-glucuronate  (cytoplasm)
   Genes: 1051652.3.74_56.peg or 1051652.3.75_56.peg

15. 4-Hydroxydiclofenac Glucuronide beta-glucuronidase (4OH_DCF_GLC_GLCAASE)
   4-Hydroxydiclofenac Glucuronide + H2O → 4-Hydroxydiclofenac + D-glucuronate + H+  (cytoplasm)
   Genes: 1051652.3.74_56.peg or 1051652.3.75_56.peg

16. 4-Hydroxybenzyl Ketoprofen Glucuronide beta-glucuronidase (4OH_KP_GLC_GLCAASE)
   4-Hydroxybenzyl Ketoprofen Glucuronide + H2O → 4-Hydroxybenzyl Ketoprofen + D-glucuronate + H+  (cytoplasm)
   Genes: 1051652.3.74_56.peg or 1051652.3.75_56.peg

17. 4-Hydroxy Levamisole Glucuronide beta-glucuronidase (4OH_LEVOLE_GLC_GLCAASE)
   4-Hydroxy Levamisole Glucuronide + H2O → 4-Hydroxy Levamisole (M1) + D-glucuronate  (cytoplasm)
   Genes: 1051652.3.74_56.peg or 1051652.3.75_56.peg

18. 4-Hydroxymethamphetamine Glucuronide beta-glucuronidase (4OH_METH_GLC_GLCAASE)
   4-Hydroxymethamphetamine Glucuronide + H2O → 4-Hydroxymethamphetamine + D-glucuronate + H+  (cytoplasm)
   Genes: 1051652.3.74_56.peg or 1051652.3.75_56.peg

19. 4-Hydroxypropranolol Glucuronide beta-glucuronidase (4OH_PROPL_GLC_GLCAASE)
   4-Hydroxypropranolol Glucuronide + H2O → 4-Hydroxypropanolol + D-glucuronate  (cytoplasm)
   Genes: 1051652.3.74_56.peg or 1051652.3.75_56.peg

20. 4-Hydroxy Triazolam Glucuronide beta-glucuronidase (4OH_TRZ_GLC_GLCAASE)
   4-Hydroxy Triazolam Glucuronide + H2O → 4-Hydroxytriazolam + D-glucuronate  (cytoplasm)
   Genes: 1051652.3.74_56.peg or 1051652.3.75_56.peg

21. 4-Hydroxyvoriconazole Glucuronide beta-glucuronidase (4OH_VCZ_GLC_GLCAASE)
   4-Hydroxyvoriconazole Glucuronide + H2O → 4-Hydroxyvoriconazole + D-glucuronate + H+  (cytoplasm)
   Genes: 1051652.3.74_56.peg or 1051652.3.75_56.peg

22. 5-hydroxy-fluvastatin-glucuronide beta-glucuronidase (5OHFVSGLU_GLCAASE)
   5-hydroxy-fluvastatin-glucuronide + H2O → 5-hydroxy-fluvastatin + D-glucuronate  (cytoplasm)
   Genes: 1051652.3.74_56.peg or 1051652.3.75_56.peg

23. 5-Hydroxy-Sulfapyridine-O-Glucuronide beta-glucuronidase (5OH_SULFP_GLC_GLCAASE)
   5-Hydroxy-Sulfapyridine-O-Glucuronide + H2O → 5-Hydroxy-Sulfapyridine + D-glucuronate + H+  (cytoplasm)
   Genes: 1051652.3.74_56.peg or 1051652.3.75_56.peg

24. 6-beta-OH-gliclazide-glucuronide beta-glucuronidase (6BHGLZGLC_GLCAASE)
   6-beta-OH-gliclazide-glucuronide + H2O → 6-beta-OH-gliclazide + D-glucuronate  (cytoplasm)
   Genes: 1051652.3.74_56.peg or 1051652.3.75_56.peg

25. 6-hydroxy-fluvastatin-glucuronide beta-glucuronidase (6OHFVSGLU_GLCAASE)
   6-hydroxy-fluvastatin-glucuronide + H2O → 6-hydroxy-fluvastatin + D-glucuronate  (cytoplasm)
   Genes: 1051652.3.74_56.peg or 1051652.3.75_56.peg

26. 7-beta-OH-gliclazide beta-glucuronidase (7BHGLZ_GLCAASE)
   7-beta-OH-gliclazide-glucuronide + H2O → 7-beta-OH-gliclazide + D-glucuronate  (cytoplasm)
   Genes: 1051652.3.74_56.peg or 1051652.3.75_56.peg

27. 7-hydroxy-Efavirenz Glucuronide beta-glucuronidase (7OH_EFV_GLC_GLCAASE)
   7-hydroxy-Efavirenz Glucuronide + H2O → 7-hydroxy-Efavirenz + D-glucuronate + H+  (cytoplasm)
   Genes: 1051652.3.74_56.peg or 1051652.3.75_56.peg

28. 8 14-Dihydroxyefavirenz Glucuronide beta-glucuronidase (814DIOH_EFV_GLC_GLCAASE)
   8,14-Dihydroxyefavirenz Glucuronide + H2O → 8,14-Dihydroxyefavirenz + D-glucuronate + H+  (cytoplasm)
   Genes: 1051652.3.74_56.peg or 1051652.3.75_56.peg

29. 8-hydroxy-Efavirenz Glucuronide beta-glucuronidase (8OH_EFV_GLC_GLCAASE)
   8-hydroxy-Efavirenz Glucuronide + H2O → 8-hydroxy-Efavirenz + D-glucuronate + H+  (cytoplasm)
   Genes: 1051652.3.74_56.peg or 1051652.3.75_56.peg

30. Acetaminophen glucuronide beta-glucuronidase (ACMPGLU_GLCAASE)
   Acetaminophen glucuronide + H2O → acetaminophen/ paracetamol + D-glucuronate  (cytoplasm)
   Genes: 1051652.3.74_56.peg or 1051652.3.75_56.peg

31. Acetaminophen Glucuronide beta-glucuronidase (ACMP_GLC_GLCAASE)
   Acetaminophen Glucuronide + H2O → acetaminophen/ paracetamol + D-glucuronate  (cytoplasm)
   Genes: 1051652.3.74_56.peg or 1051652.3.75_56.peg

32. Acetyl 4-Aminobenzoylglycine Glucuronide beta-glucuronidase (AC_AMN_B_GLY_GLC_GLCAASE)
   Acetyl 4-Aminobenzoylglycine Glucuronide + H2O → Acetyl 4-Aminobenzoylglycine + D-glucuronate  (cytoplasm)
   Genes: 1051652.3.74_56.peg or 1051652.3.75_56.peg

33. 4-Hydroxyalprazolam Glucuronide beta-glucuronidase (ALPZ_4OH_GLC_GLCAASE)
   4-Hydroxyalprazolam Glucuronide + H2O → 4-Hydroxyalprazolam + D-glucuronate  (cytoplasm)
   Genes: 1051652.3.74_56.peg or 1051652.3.75_56.peg

34. Alpha-Hydroxyalprazolam Glucuronide beta-glucuronidase (ALPZ_AOH_GLC_GLCAASE)
   Alpha-Hydroxyalprazolam Glucuronide + H2O → Alpha-Hydroxyalprazolam + D-glucuronate  (cytoplasm)
   Genes: 1051652.3.74_56.peg or 1051652.3.75_56.peg

35. Desmethylalfentanil Glucuronide (AM14 Glucuronide) beta-glucuronidase (AM14_GLC_GLCAASE)
   Desmethylalfentanil Glucuronide (AM14 Glucuronide) + H2O → Desmethylalfentanil (AM14) + D-glucuronate + H+  (cytoplasm)
   Genes: 1051652.3.74_56.peg or 1051652.3.75_56.peg

36. AM1c-glucuronide (cyclosporine) beta-glucuronidase (AM1CGLC_GLCAASE)
   AM1c-glucuronide (cyclosporine) + H2O → AM1c (cyclosporine) + D-glucuronate  (cytoplasm)
   Genes: 1051652.3.74_56.peg or 1051652.3.75_56.peg

37. N-(4-Hydroxyphenyl)Propanamide Glucuronide (AM5 Glucuronide) beta-glucuronidase (AM5_GLC_GLCAASE)
   N-(4-Hydroxyphenyl)Propanamide Glucuronide (AM5 Glucuronide) + H2O → N-(4-Hydroxyphenyl)Propanamide (AM5) + D-glucuronate + H+  (cytoplasm)
   Genes: 1051652.3.74_56.peg or 1051652.3.75_56.peg

38. Desmethylnoralfentanil Glucuronide (AM6 Glucuronide) beta-glucuronidase (AM6_GLC_GLCAASE)
   Desmethylnoralfentanil Glucuronide (AM6 Glucuronide) + H2O → Desmethylnoralfentanil (AM6) + D-glucuronate + H+  (cytoplasm)
   Genes: 1051652.3.74_56.peg or 1051652.3.75_56.peg

39. Carboxylamiodarone Glucuronide (M19) beta-glucuronidase (AMIO_C_GLC_GLCAASE)
   Carboxylamiodarone Glucuronide (M19) + H2O → Carboxylamiodarone (M12) + D-glucuronate + H+  (cytoplasm)
   Genes: 1051652.3.74_56.peg or 1051652.3.75_56.peg

40. Amiodarone Glucuronide (M16) beta-glucuronidase (AMIO_GLC_GLCAASE)
   Amiodarone Glucuronide (M16) + H2O → Amiodarone + D-glucuronate + H+  (cytoplasm)
   Genes: 1051652.3.74_56.peg or 1051652.3.75_56.peg

41. Amantadine M6 Glucuronide beta-glucuronidase (AMNTD_M6_GLC_GLCAASE)
   Amantadine M6 Glucuronide + H2O → Oxidation Product Of M3 M6 + D-glucuronate  (cytoplasm)
   Genes: 1051652.3.74_56.peg or 1051652.3.75_56.peg

42. 4-Aminobenzoylglycine Glucuronide beta-glucuronidase (AMN_B_GLY_GLC_GLCAASE)
   4-Aminobenzoylglycine Glucuronide + H2O → 4-Aminobenzoylglycine + D-glucuronate  (cytoplasm)
   Genes: 1051652.3.74_56.peg or 1051652.3.75_56.peg

43. atorvastatin-acyl-glucuronide / G2 beta-glucuronidase (ATVACYLGLUC_GLCAASE)
   atorvastatin-acyl-glucuronide / G2 → atorvastatin-lactone + D-glucuronate  (cytoplasm)
   Genes: 1051652.3.74_56.peg or 1051652.3.75_56.peg

44. atorvastatin-ether-glucuronide -G1 beta-glucuronidase (ATVETHGLUC_GLCAASE)
   atorvastatin-ether-glucuronide -G1 + 2 H2O → atorvastatin-acid + 2 D-glucuronate  (cytoplasm)
   Genes: 1051652.3.74_56.peg or 1051652.3.75_56.peg

45. atorvastatin-lactone-ether-glucuronide / G3 beta-glucuronidase (ATVLACGLUC_GLCAASE)
   atorvastatin-lactone-ether-glucuronide / G3 + H2O → atorvastatin-lactone + D-glucuronate  (cytoplasm)
   Genes: 1051652.3.74_56.peg or 1051652.3.75_56.peg

46. Bis-(P-Hydroxy-Phenyl)-Pyridyl-2-Methane Glucuronide beta-glucuronidase (BHPM_GLC_GLCAASE)
   Bis-(P-Hydroxy-Phenyl)-Pyridyl-2-Methane Glucuronide + H2O → (Bis-(P-Hydroxyphenyl)-Pyridyl-2-Methane + D-glucuronate + H+  (cytoplasm)
   Genes: 1051652.3.74_56.peg or 1051652.3.75_56.peg

47. BILR M10 beta-glucuronidase (BILR_M10_GLCAASE)
   BILR M10 + H2O → BILR 355 + D-glucuronate + H+  (cytoplasm)
   Genes: 1051652.3.74_56.peg or 1051652.3.75_56.peg

48. BILR M12 beta-glucuronidase (BILR_M12_GLCAASE)
   BILR M12 + H2O → BILR M7 + D-glucuronate + H+  (cytoplasm)
   Genes: 1051652.3.74_56.peg or 1051652.3.75_56.peg

49. BILR M15 beta-glucuronidase (BILR_M15_GLCAASE)
   BILR M15 + H2O → BILR M14 + D-glucuronate + H+  (cytoplasm)
   Genes: 1051652.3.74_56.peg or 1051652.3.75_56.peg

50. BILR M16 beta-glucuronidase (BILR_M16_GLCAASE)
   BILR M16 + H2O → BILR 355 + D-glucuronate + H+  (cytoplasm)
   Genes: 1051652.3.74_56.peg or 1051652.3.75_56.peg

51. Bosentan Glucuronide beta-glucuronidase (BSN_GLC_GLCAASE)
   Bosentan Glucuronide + H2O → Bosentan + D-glucuronate + H+  (cytoplasm)
   Genes: 1051652.3.74_56.peg or 1051652.3.75_56.peg

52. Benzoic Acid Glucuronide beta-glucuronidase (BZ_GLC_GLCAASE)
   Benzoic Acid Glucuronide + H2O → benzoate + D-glucuronate + H+  (cytoplasm)
   Genes: 1051652.3.74_56.peg or 1051652.3.75_56.peg

53. S-carboxy ibuprofen beta-glucuronidase (CARIBUP_S_GLCAASE)
   S-carboxy ibuprofen glucuronide + H2O → S-carboxy ibuprofen + D-glucuronate + H+  (cytoplasm)
   Genes: 1051652.3.74_56.peg or 1051652.3.75_56.peg

54. Carbamazepine Glucuronide beta-glucuronidase (CBZ_GLC_GLCAASE)
   Carbamazepine Glucuronide + H2O → Carbamazepine + D-glucuronate  (cytoplasm)
   Genes: 1051652.3.74_56.peg or 1051652.3.75_56.peg

55. CD6168 Glucuronide beta-glucuronidase (CD6168_GLC_GLCAASE)
   CD6168 Glucuronide + H2O → CD6168 + D-glucuronate + 2 H+  (cytoplasm)
   Genes: 1051652.3.74_56.peg or 1051652.3.75_56.peg

56. Chloramphenicol 3-Glucuronide beta-glucuronidase (CHLPHNCL_GLC_GLCAASE)
   Chloramphenicol 3-Glucuronide + H2O → Chloramphenicol + D-glucuronate  (cytoplasm)
   Genes: 1051652.3.74_56.peg or 1051652.3.75_56.peg

57. Carboxycelecoxib Glucuronide beta-glucuronidase (CLCXB_C_GLC_GLCAASE)
   Carboxycelecoxib Glucuronide + H2O → Carboxycelecoxib + D-glucuronate + H+  (cytoplasm)
   Genes: 1051652.3.74_56.peg or 1051652.3.75_56.peg

58. Celecoxib Glucuronide beta-glucuronidase (CLCXB_GLC_GLCAASE)
   Celecoxib Glucuronide + H2O → Celecoxib + D-glucuronate  (cytoplasm)
   Genes: 1051652.3.74_56.peg or 1051652.3.75_56.peg

59. Clopidogrel Acyl-Beta-D-Glucuronide beta-glucuronidase (CLOBI_GLC_GLCAASE)
   Clopidogrel Acyl-Beta-D-Glucuronide + H2O → Clopidogrel Carboxylic Acid + D-glucuronate  (cytoplasm)
   Genes: 1051652.3.74_56.peg or 1051652.3.75_56.peg

60. cerivastatin-M1-glucuronide beta-glucuronidase (CVM1GLUC_GLCAASE)
   cerivastatin-M1-glucuronide + H2O → cerivastatin-M1 + D-glucuronate  (cytoplasm)
   Genes: 1051652.3.74_56.peg or 1051652.3.75_56.peg

61. cerivastatin-M23-glucuronide beta-glucuronidase (CVM23GLUC_GLCAASE)
   cerivastatin-M23-glucuronide + H2O → cerivastatin-M23 + D-glucuronate  (cytoplasm)
   Genes: 1051652.3.74_56.peg or 1051652.3.75_56.peg

62. Deaminated Amiodarone Glucuronide (M14) beta-glucuronidase (DAA_GLC_GLCAASE)
   Deaminated Amiodarone Glucuronide (M14) + H2O → Deaminated Amiodarone (M5) + D-glucuronate  (cytoplasm)
   Genes: 1051652.3.74_56.peg or 1051652.3.75_56.peg

63. Diclofenac Acyl Glucuronide beta-glucuronidase (DCF_GLC_GLCAASE)
   Diclofenac Acyl Glucuronide + H2O → Diclofenac + D-glucuronate + H+  (cytoplasm)
   Genes: 1051652.3.74_56.peg or 1051652.3.75_56.peg

64. Di-N-Desethylamiodarone Glucuronide Conjugate (DDEA_Glc) beta-glucuronidase (DDEA_GLC_GLCAASE)
   Di-N-Desethylamiodarone Glucuronide Conjugate (DDEA_Glc) + H2O → Di-N-Desethylamiodarone (DDEA) + D-glucuronate  (cytoplasm)
   Genes: 1051652.3.74_56.peg or 1051652.3.75_56.peg

65. Desmethylastemozole Glucuronide beta-glucuronidase (DES_ASTZL_GLC_GLCAASE)
   Desmethylastemozole Glucuronide + H2O → Desmethylastemizole + D-glucuronate  (cytoplasm)
   Genes: 1051652.3.74_56.peg or 1051652.3.75_56.peg

66. Cytidine Deaminase (Gemcitabine) (DFDCYTDD)
   Gemcitabine + H2O + H+ → 2,2-Difluorodeoxyuridine + Ammonium  (cytoplasm)
   Genes: 1051652.3.1733.peg

67. Digoxin 16-Glucuronide beta-glucuronidase (DIGOXIN_GLC_GLCAASE)
   Digoxin 16-Glucuronide + H2O → Digoxin + D-glucuronate + H+  (cytoplasm)
   Genes: 1051652.3.74_56.peg or 1051652.3.75_56.peg

68. Deleobuvir Glucuronide beta-glucuronidase (DLB_GLC_GLCAASE)
   Deleobuvir Glucuronide + H2O → Deleobuvir + D-glucuronate + 2 H+  (cytoplasm)
   Genes: 1051652.3.74_56.peg or 1051652.3.75_56.peg

69. Donepezil Metabolite M11 beta-glucuronidase (DNPZ_M11_GLCAASE)
   Donepezil Metabolite M11 + H2O → 6-O-Desmethyldonepezil + D-glucuronate  (cytoplasm)
   Genes: 1051652.3.74_56.peg or 1051652.3.75_56.peg

70. Donepezil Metabolite M12 beta-glucuronidase (DNPZ_M12_GLCAASE)
   Donepezil Metabolite M12 + H2O → 5-O-Desmethyl Donepezil + D-glucuronate  (cytoplasm)
   Genes: 1051652.3.74_56.peg or 1051652.3.75_56.peg

71. Donepezil Metabolite M13 beta-glucuronidase (DNPZ_M13_GLCAASE)
   Donepezil Metabolite M13 + H2O → Donepezil Metabolite M9 + D-glucuronate  (cytoplasm)
   Genes: 1051652.3.74_56.peg or 1051652.3.75_56.peg

72. Donepezil Metabolite M14 beta-glucuronidase (DNPZ_M14_GLCAASE)
   Donepezil Metabolite M14 + H2O → Donepezil Metabolite M9 + D-glucuronate  (cytoplasm)
   Genes: 1051652.3.74_56.peg or 1051652.3.75_56.peg

73. Etravarine Dihydroxylated Glucuronide beta-glucuronidase (DOH_ETR_GLC_GLCAASE)
   Etravarine Dihydroxylated Glucuronide + H2O → Etravarine Dihydroxylated (M4, M5, M6) + D-glucuronate + H+  (cytoplasm)
   Genes: 1051652.3.74_56.peg or 1051652.3.75_56.peg

74. Dihydroxyvoriconazole Glucuronide beta-glucuronidase (DOH_VCZ_GLC_GLCAASE)
   Dihydroxyvoriconazole Glucuronide + H2O → Dihydroxyvoriconazole + D-glucuronate + H+  (cytoplasm)
   Genes: 1051652.3.74_56.peg or 1051652.3.75_56.peg

75. Dextrorphan O-Glucuronide beta-glucuronidase (DXO_GLC_GLCAASE)
   Dextrorphan O-Glucuronide + H2O → Dextrorphan + D-glucuronate + H+  (cytoplasm)
   Genes: 1051652.3.74_56.peg or 1051652.3.75_56.peg

76. Efavirenz Glucuronide beta-glucuronidase (EFV_GLC_GLCAASE)
   Efavirenz Glucuronide + H2O → Efavirenz + D-glucuronate + H+  (cytoplasm)
   Genes: 1051652.3.74_56.peg or 1051652.3.75_56.peg

77. Eltrombopag Glucuronide (M2) beta-glucuronidase (ELTR_GLC_GLCAASE)
   Eltrombopag Glucuronide (M2) + H2O → Eltrombopag + D-glucuronate + H+  (cytoplasm)
   Genes: 1051652.3.74_56.peg or 1051652.3.75_56.peg

78. Eltrombopag M4 (Glucuronide Conjugate) beta-glucuronidase (ELTR_M4_GLCAASE)
   Eltrombopag M4 (Glucuronide Conjugate) + H2O → D-glucuronate + H+ + Sb_Y (Intermediate Of M4)  (cytoplasm)
   Genes: 1051652.3.74_56.peg or 1051652.3.75_56.peg

79. Estradiol-17-glucuronide beta-glucuronidase (ESTRADIOLGLC_GLCAASE)
   17beta-estradiol 3-glucosiduronic acid + H2O → Estradiol c + D-glucuronate + H+  (cytoplasm)
   Genes: 1051652.3.74_56.peg or 1051652.3.75_56.peg

80. Estriol-16-glucuronide beta-glucuronidase (ESTRIOLGLC_GLCAASE)
   16-Glucuronide-estriol + H2O → Estriol c + D-glucuronate + H+  (cytoplasm)
   Genes: 1051652.3.74_56.peg or 1051652.3.75_56.peg

81. Estrone-3-glucuronide beta-glucuronidase (ESTRONEGLC_GLCAASE)
   estrone 3-glucosiduronic acid + H2O → Estrone cytosol + D-glucuronate + H+  (cytoplasm)
   Genes: 1051652.3.74_56.peg or 1051652.3.75_56.peg

82. Ezetimibe Glucuronide beta-glucuronidase (EZTMB_GLC_GLCAASE)
   Ezetimibe Glucuronide + H2O → Ezetimibe + D-glucuronate  (cytoplasm)
   Genes: 1051652.3.74_56.peg or 1051652.3.75_56.peg

83. fluvstatin-glucuronide beta-glucuronidase (FVSGLUC_GLCAASE)
   fluvstatin-glucuronide + H2O → fluvastatin + D-glucuronate  (cytoplasm)
   Genes: 1051652.3.74_56.peg or 1051652.3.75_56.peg

84. des-isopropyl-dihydro-fluvastatin-tetranor-glucuronide beta-glucuronidase (FVSTETGLU_GLCAASE)
   des-isopropyl-dihydro-fluvastatin-tetranor-glucuronide + H2O → des-isopropyl-dihydro-fluvastatin-tetranor + D-glucuronate  (cytoplasm)
   Genes: 1051652.3.74_56.peg or 1051652.3.75_56.peg

85. Galantamine Glucuronide beta-glucuronidase (GLTMN_GLC_GLCAASE)
   Galantamine Glucuronide + H2O → D-glucuronate + Galantamine  (cytoplasm)
   Genes: 1051652.3.74_56.peg or 1051652.3.75_56.peg

86. Gemfibrozil 1-O-Beta-Glucuronide beta-glucuronidase (GMFL_GLC_GLCAASE)
   Gemfibrozil 1-O-Beta-Glucuronide + H2O → D-glucuronate + Gemfibrozil + H+  (cytoplasm)
   Genes: 1051652.3.74_56.peg or 1051652.3.75_56.peg

87. M3 Glucuronide beta-glucuronidase (GMFL_MIII_GLC_GLCAASE)
   M3 Glucuronide + H2O → D-glucuronate + Gemfibrozil M3 (Benzoic Acid Metabolite) + H+  (cytoplasm)
   Genes: 1051652.3.74_56.peg or 1051652.3.75_56.peg

88. M2 Glucuronide beta-glucuronidase (GMFL_MII_GLC_GLCAASE)
   M2 Glucuronide + H2O → D-glucuronate + Gemfibrozil M2 (Benzyl Alcohol Metabolite) + H+  (cytoplasm)
   Genes: 1051652.3.74_56.peg or 1051652.3.75_56.peg

89. M1 Glucuronide beta-glucuronidase (GMFL_MI_GLC_GLCAASE)
   M1 Glucuronide + H2O → D-glucuronate + Gemfibrozil M1 (4-Ring Hydroxylated Metabolite) + H+  (cytoplasm)
   Genes: 1051652.3.74_56.peg or 1051652.3.75_56.peg

90. glucuronide-thiomethyl-acetaminophen conjugate beta-glucuronidase (GTACMP_GLCAASE)
   glucuronide-thiomethyl-acetaminophen conjugate + H2O → D-glucuronate + thiomethyl-conjugate-acetaminophen  (cytoplasm)
   Genes: 1051652.3.74_56.peg or 1051652.3.75_56.peg

91. Hesperetin 3 7-Diglucuronide beta-glucuronidase (HST_37_DIGLC_GLCAASE)
   H2O + Hesperetin 3,7-Diglucuronide → D-glucuronate + Hesperetin 7-O-Glucuronide (Aglycone Of Hesperidin)  (cytoplasm)
   Genes: 1051652.3.74_56.peg or 1051652.3.75_56.peg

92. Hesperetin 7-O-Glucuronide (Aglycone Of Hesperidin) beta-glucuronidase (HST_7_GLC_GLCAASE)
   H2O + Hesperetin 7-O-Glucuronide (Aglycone Of Hesperidin) → D-glucuronate + Hesperetin  (cytoplasm)
   Genes: 1051652.3.74_56.peg or 1051652.3.75_56.peg

93. Hesperetin 3 7-Diglucuronide beta-glucuronidase (HST_37_DIGLC_GLCAASE2)
   H2O + Hesperetin 3,7-Diglucuronide → D-glucuronate + Hesperetin 3-O-Glucuronide (Aglycone Of Hesperidin)  (cytoplasm)
   Genes: 1051652.3.74_56.peg or 1051652.3.75_56.peg

94. Hesperetin 3-O-Glucuronide (Aglycone Of Hesperidin) beta-glucuronidase (HST_3_GLC_GLCAASE)
   H2O + Hesperetin 3-O-Glucuronide (Aglycone Of Hesperidin) → D-glucuronate + Hesperetin  (cytoplasm)
   Genes: 1051652.3.74_56.peg or 1051652.3.75_56.peg

95. Hesperetin 3-O-Glucuronide 7-Sulfate beta-glucuronidase (HST_3GLC_7S_GLCAASE)
   H2O + Hesperetin 3-O-Glucuronide 7-Sulfate → D-glucuronate + H+ + Hesperetin 7-O-Sulfate  (cytoplasm)
   Genes: 1051652.3.74_56.peg or 1051652.3.75_56.peg

96. Hesperetin 7-O-Glucuronide 3-Sulfate beta-glucuronidase (HST_7GLC_3S_GLCAASE)
   H2O + Hesperetin 7-O-Glucuronide 3-Sulfate → D-glucuronate + H+ + Hesperetin 3-O-Sulfate  (cytoplasm)
   Genes: 1051652.3.74_56.peg or 1051652.3.75_56.peg

97. ibuprofen acyl glucuronide beta-glucuronidase (IBUPGLUC_GLCAASE)
   H2O + ibuprofen acyl glucuronide → D-glucuronate + H+ + ibuprofen-S  (cytoplasm)
   Genes: 1051652.3.74_56.peg or 1051652.3.75_56.peg

98. Indomethacin Glucuronide beta-glucuronidase (IMN_GLC_GLCAASE)
   H2O + Indomethacin Glucuronide → D-glucuronate + H+ + Indomethacin  (cytoplasm)
   Genes: 1051652.3.74_56.peg or 1051652.3.75_56.peg

99. Indanyl Glucuronide M1 beta-glucuronidase (INV_M1_GLCAASE)
   H2O + Indanyl Glucuronide M1 → D-glucuronate + H+ + Indinavir  (cytoplasm)
   Genes: 1051652.3.74_56.peg or 1051652.3.75_56.peg

100. Isosorbide 5-Mononitrate 2-Beta-D-Glucuronide beta-glucuronidase (ISOSORBIDE_5MN_GLC_GLCAASE)
   H2O + Isosorbide 5-Mononitrate 2-Beta-D-Glucuronide → D-glucuronate + Isosorbide 5-Mononitrate  (cytoplasm)
   Genes: 1051652.3.74_56.peg or 1051652.3.75_56.peg

101. Ketoprofen Glucuronide beta-glucuronidase (KPROFEN_GLC_GLCAASE)
   H2O + Ketoprofen Glucuronide → D-glucuronate + H+ + Ketoprofen (2-(3-Benzoylphenyl)Propionic Acid)  (cytoplasm)
   Genes: 1051652.3.74_56.peg or 1051652.3.75_56.peg

102. Losartan-N1-glucuronide beta-glucuronidase (LSTN1GLUC_GLCAASE)
   H2O + Losartan-N1-glucuronide → D-glucuronate + H+ + Losartan  (cytoplasm)
   Genes: 1051652.3.74_56.peg or 1051652.3.75_56.peg

103. Losartan-M4 (glucuronide derivative) beta-glucuronidase (LSTNM4_GLCAASE)
   H2O + Losartan-M4 (glucuronide derivative) → D-glucuronate + H+ + Losartan-E3174/ losartan-M6  (cytoplasm)
   Genes: 1051652.3.74_56.peg or 1051652.3.75_56.peg

104. Losartan-N2-glucuronide / Losartan-M7 beta-glucuronidase (LSTNM7_GLCAASE)
   H2O + Losartan-N2-glucuronide / Losartan-M7 → D-glucuronate + H+ + Losartan  (cytoplasm)
   Genes: 1051652.3.74_56.peg or 1051652.3.75_56.peg

105. Midazolam-glucuronide beta-glucuronidase (MDZGLC_GLCAASE)
   H2O + Midazolam-Glucuronide → D-glucuronate + H+ + Midazolam  (cytoplasm)
   Genes: 1051652.3.74_56.peg or 1051652.3.75_56.peg

106. Midazolam Glucuronide beta-glucuronidase (MDZ_GLC_GLCAASE)
   H2O + Midazolam Glucuronide → D-glucuronate + Midazolam  (cytoplasm)
   Genes: 1051652.3.74_56.peg or 1051652.3.75_56.peg

107. Misonidazole Glucuronide beta-glucuronidase (MISO_GLC_GLCAASE)
   H2O + Misonidazole Glucuronide → D-glucuronate + Misonidazole  (cytoplasm)
   Genes: 1051652.3.74_56.peg or 1051652.3.75_56.peg

108. Morphine 3-Glucuronide beta-glucuronidase (MRPHN_3GLC_GLCAASE)
   H2O + Morphine 3-Glucuronide → D-glucuronate + H+ + Morphine  (cytoplasm)
   Genes: 1051652.3.74_56.peg or 1051652.3.75_56.peg

109. Morphine 6-Glucuronide beta-glucuronidase (MRPHN_6GLC_GLCAASE)
   H2O + Morphine 6-Glucuronide → D-glucuronate + H+ + Morphine  (cytoplasm)
   Genes: 1051652.3.74_56.peg or 1051652.3.75_56.peg

110. Metronidazole Beta-D-Glucuronide beta-glucuronidase (MTZ_GLC_GLCAASE)
   H2O + Metronidazole Beta-D-Glucuronide → D-glucuronate + Metronidazole  (cytoplasm)
   Genes: 1051652.3.74_56.peg or 1051652.3.75_56.peg

111. Nisoldipine (M5) Glucuronide beta-glucuronidase (NSLDP_M5_GLC_GLCAASE)
   H2O + Nisoldipine (M5) Glucuronide → D-glucuronate + H+ + Nisoldipine (M5)  (cytoplasm)
   Genes: 1051652.3.74_56.peg or 1051652.3.75_56.peg

112. Norverapamil Glucuronide beta-glucuronidase (NVERP_GLC_GLCAASE)
   H2O + H+ + Norverapamil Glucuronide → D-glucuronate + Norverapamil  (cytoplasm)
   Genes: 1051652.3.74_56.peg or 1051652.3.75_56.peg

113. N-Hydroxylated Phenacetin Glucuronide beta-glucuronidase (N_OH_PHTN_GLC_GLCAASE)
   N-Hydroxylated Phenacetin Glucuronide + H2O → N-Hydroxylated Phenacetin + D-glucuronate  (cytoplasm)
   Genes: 1051652.3.74_56.peg or 1051652.3.75_56.peg

114. O-Desmethylepigalantamine Glucuronide beta-glucuronidase (ODSM_EGLTMN_GLC_GLCAASE)
   H2O + O-Desmethylepigalantamine Glucuronide → D-glucuronate + O-Desmethylepigalantamine  (cytoplasm)
   Genes: 1051652.3.74_56.peg or 1051652.3.75_56.peg

115. O-Desmethylgalantamine Glucuronide beta-glucuronidase (ODSM_GLTMN_GLC_GLCAASE)
   H2O + O-Desmethylgalantamine Glucuronide → D-glucuronate + O-Desmethylgalantamine  (cytoplasm)
   Genes: 1051652.3.74_56.peg or 1051652.3.75_56.peg

116. Etravarine Monohydroxylated Glucuronide (M7) beta-glucuronidase (OH_ETR_GLC_GLCAASE)
   H2O + Etravarine Monohydroxylated Glucuronide (M7) → D-glucuronate + H+ + Etravarine Monohydroxylated (M1, M2, M3)  (cytoplasm)
   Genes: 1051652.3.74_56.peg or 1051652.3.75_56.peg

117. Phenobarbital O-Glucuronide beta-glucuronidase (OH_PBL_GLC_GLCAASE)
   H2O + Phenobarbital O-Glucuronide → D-glucuronate + P-Hydroxyphenobarbital  (cytoplasm)
   Genes: 1051652.3.74_56.peg or 1051652.3.75_56.peg

118. 3-(3-Hydroxyphenyl)Propionate Glucuronide beta-glucuronidase (PHPPA_GLC_GLCAASE)
   H2O + 3-(3-Hydroxyphenyl)Propionate Glucuronide → D-glucuronate + p-hydroxyphenylpropionic acid  (cytoplasm)
   Genes: 1051652.3.74_56.peg or 1051652.3.75_56.peg

119. Phenacetin Glucuronide beta-glucuronidase (PHTN_GLC_GLCAASE)
   H2O + Phenacetin Glucuronide → N-Hydroxylated Phenacetin + D-glucuronate  (cytoplasm)
   Genes: 1051652.3.74_56.peg or 1051652.3.75_56.peg

120. Probenecid Acyl Beta-D-Glucuronide beta-glucuronidase (PROB_GLC_GLCAASE)
   H2O + Probenecid Acyl Beta-D-Glucuronide → D-glucuronate + H+ + Probenecid  (cytoplasm)
   Genes: 1051652.3.74_56.peg or 1051652.3.75_56.peg

121. Prontosil Glucuronide beta-glucuronidase (PRONT_GLC_GLCAASE)
   H2O + Prontosil Glucuronide → D-glucuronate + Prontosil  (cytoplasm)
   Genes: 1051652.3.74_56.peg or 1051652.3.75_56.peg

122. Propranolol Glucuronide beta-glucuronidase (PROPL_GLC_GLCAASE)
   H2O + Propranolol Glucuronide → D-glucuronate + Propranolol  (cytoplasm)
   Genes: 1051652.3.74_56.peg or 1051652.3.75_56.peg

123. Paroxetine Mii Glucuronide beta-glucuronidase (PRX_MII_GLC_GLCAASE)
   H2O + Paroxetine Mii Glucuronide → D-glucuronate + H+ + Paroxetine Mii  (cytoplasm)
   Genes: 1051652.3.74_56.peg or 1051652.3.75_56.peg

124. Paroxetine Mi Glucuronide beta-glucuronidase (PRX_MI_GLC_GLCAASE)
   H2O + Paroxetine Mi Glucuronide → D-glucuronate + H+ + Paroxetine Mi  (cytoplasm)
   Genes: 1051652.3.74_56.peg or 1051652.3.75_56.peg

125. pitavastatin-glucuronide beta-glucuronidase (PTVSTGLUC_GLCAASE)
   2 H2O + pitavastatin-glucuronide → 2 D-glucuronate + 2 H+ + pitavastatin  (cytoplasm)
   Genes: 1051652.3.74_56.peg or 1051652.3.75_56.peg

126. pravastatin glucuronide beta-glucuronidase (PVSGLUC_GLCAASE)
   H2O + pravastatin glucuronide → D-glucuronate + pravastatin  (cytoplasm)
   Genes: 1051652.3.74_56.peg or 1051652.3.75_56.peg

127. Lactam N-Glucuronide Of R406 beta-glucuronidase (R406_GLC_GLCAASE)
   H2O + Lactam N-Glucuronide Of R406 → D-glucuronate + H+ + R406  (cytoplasm)
   Genes: 1051652.3.74_56.peg or 1051652.3.75_56.peg

128. Glucuronide R529 beta-glucuronidase (R529_GLC_GLCAASE)
   H2O + Glucuronide R529 → D-glucuronate + H+ + R529  (cytoplasm)
   Genes: 1051652.3.74_56.peg or 1051652.3.75_56.peg

129. Regorafenib-glucuronide beta-glucuronidase (REGFNB_GLC_GLCAASE)
   H2O + regorafenib-N-β-glucuronide → D-glucuronate + H+ + Regorafenib  (cytoplasm)
   Genes: 1051652.3.74_56.peg or 1051652.3.75_56.peg

130. Repaglinide Acyl-Beta-D-Glucuronide beta-glucuronidase (REP_GLC_GLCAASE)
   H2O + Repaglinide Acyl-Beta-D-Glucuronide → D-glucuronate + H+ + Repaglinide  (cytoplasm)
   Genes: 1051652.3.74_56.peg or 1051652.3.75_56.peg

131. SKF 104557 Carbamyl Glucuronide beta-glucuronidase (RPN_104557_CB_GLC_GLCAASE)
   H2O + SKF 104557 Carbamyl Glucuronide → CO2 + D-glucuronate + H+ + SKF 104557 (N-Despropyl Ropinirole)  (cytoplasm)
   Genes: 1051652.3.74_56.peg or 1051652.3.75_56.peg

132. SKF 96990 Glucuronide beta-glucuronidase (RPN_96990_GLC_GLCAASE)
   H2O + SKF 96990 Glucuronide → D-glucuronate + SKF 96990  (cytoplasm)
   Genes: 1051652.3.74_56.peg or 1051652.3.75_56.peg

133. SKF 89124 Glucuronide beta-glucuronidase (RPN_OH_GLC_GLCAASE)
   H2O + SKF 89124 Glucuronide → D-glucuronate + Hydroxy Ropinirole  (cytoplasm)
   Genes: 1051652.3.74_56.peg or 1051652.3.75_56.peg

134. rosuvastatin-glucuronide beta-glucuronidase (RSVGLUC_GLCAASE)
   2 H2O + rosuvastatin-glucuronide → 2 D-glucuronate + 2 H+ + rosuvastatin  (cytoplasm)
   Genes: 1051652.3.74_56.peg or 1051652.3.75_56.peg

135. SCH 488128 beta-glucuronidase (SCH_488128_GLCAASE)
   H2O + SCH 488128 → Ezetimibe + D-glucuronate  (cytoplasm)
   Genes: 1051652.3.74_56.peg or 1051652.3.75_56.peg

136. SCH 57871 Glucuronide beta-glucuronidase (SCH_57871_GLC_GLCAASE)
   H2O + SCH 57871 Glucuronide → D-glucuronate + SCH 57871  (cytoplasm)
   Genes: 1051652.3.74_56.peg or 1051652.3.75_56.peg

137. Nw 1689 Acyl Glucuronide beta-glucuronidase (SFND_1689_GLC_GLCAASE)
   H2O + Nw 1689 Acyl Glucuronide → D-glucuronate + H+ + Nw 1689 (N-Dealkylated Safinamide)  (cytoplasm)
   Genes: 1051652.3.74_56.peg or 1051652.3.75_56.peg

138. Sulfathiazole Glucuronide beta-glucuronidase (SFTZ_GLC_GLCAASE)
   H2O + Sulfathiazole Glucuronide → D-glucuronate + Sulfathiazole  (cytoplasm)
   Genes: 1051652.3.74_56.peg or 1051652.3.75_56.peg

139. simvastatin-acyl-glucuronide beta-glucuronidase (SIMVGLUC_GLCAASE)
   H2O + simvastatin-acyl-glucuronide → D-glucuronate + H+ + simvastatin dihydroxy acid form  (cytoplasm)
   Genes: 1051652.3.74_56.peg or 1051652.3.75_56.peg

140. 2-Sulfamoylacetylphenol Glucuronide beta-glucuronidase (SMAP_GLC_GLCAASE)
   H2O + 2-Sulfamoylacetylphenol Glucuronide → D-glucuronate + H+ + 2-Sulfamoylacetylphenol  (cytoplasm)
   Genes: 1051652.3.74_56.peg or 1051652.3.75_56.peg

141. SN38 glucuronide beta-glucuronidase (SN38G_GLCAASE)
   H2O + SN38 glucuronide → D-glucuronate + H+ + SN-38  (cytoplasm)
   Genes: 1051652.3.74_56.peg or 1051652.3.75_56.peg

142. Sulfinpyrazone Glucuronide beta-glucuronidase (SPZ_GLC_GLCAASE)
   H2O + Sulfinpyrazone Glucuronide → D-glucuronate + Sulfinpyrazone  (cytoplasm)
   Genes: 1051652.3.74_56.peg or 1051652.3.75_56.peg

143. Sulfinpyrazone Sulfone Glucuronide beta-glucuronidase (SPZ_SFN_GLC_GLCAASE)
   H2O + Sulfinpyrazone Sulfone Glucuronide → D-glucuronate + Sulfinpyrazone Sulfone  (cytoplasm)
   Genes: 1051652.3.74_56.peg or 1051652.3.75_56.peg

144. Sitagliptin M3 (Ether Glucuronide Conjugate Of A Hydroxylated Derivative) beta-glucuronidase (STG_M3_GLCAASE)
   H2O + Sitagliptin M3 (Ether Glucuronide Conjugate Of A Hydroxylated Derivative) → D-glucuronate + Sitagliptin  (cytoplasm)
   Genes: 1051652.3.74_56.peg or 1051652.3.75_56.peg

145. Sitagliptin M4 (N-Carbomyl Glucuronide Conjugate) beta-glucuronidase (STG_M4_GLCAASE)
   H2O + H+ + Sitagliptin M4 (N-Carbomyl Glucuronide Conjugate) → CO2 + D-glucuronate + Sitagliptin  (cytoplasm)
   Genes: 1051652.3.74_56.peg or 1051652.3.75_56.peg

146. S-4-Hydroxywarfarin Glucuronate beta-glucuronidase (S_4OH_WARF_GLC_GLCAASE)
   S-4-Hydroxywarfarin Glucuronate + H2O → S-4-Hydroxywarfarin + D-glucuronate + 2 H+  (cytoplasm)
   Genes: 1051652.3.74_56.peg or 1051652.3.75_56.peg

147. S-6-Hydroxywarfarin Glucuronate beta-glucuronidase (S_6OH_WARF_GLC_GLCAASE)
   S-6-Hydroxywarfarin Glucuronate + H2O → S-6-Hydroxywarfarin + D-glucuronate + 2 H+  (cytoplasm)
   Genes: 1051652.3.74_56.peg or 1051652.3.75_56.peg

148. N-(2-Methyl-3-Chlorophenyl)-Anthranilic Acid beta-glucuronidase (TAT_GLCAASE)
   H2O + N-(2-Methyl-3-Chlorophenyl)-Anthranilic Acid → D-glucuronate + H+ + Tolfenamic Acid  (cytoplasm)
   Genes: 1051652.3.74_56.peg or 1051652.3.75_56.peg

149. Troglitazone Glucuronide beta-glucuronidase (TGZ_GLC_GLCAASE)
   H2O + Troglitazone Glucuronide → D-glucuronate + Troglitazone  (cytoplasm)
   Genes: 1051652.3.74_56.peg or 1051652.3.75_56.peg

150. N-(2-Hydroxymethyl-3-Chlorophenyl)-Anthranilic Acid beta-glucuronidase (TLF_A_M1_GLCAASE)
   H2O + N-(2-Hydroxymethyl-3-Chlorophenyl)-Anthranilic Acid → D-glucuronate + H+ + Tolfenamic Acid 2  (cytoplasm)
   Genes: 1051652.3.74_56.peg or 1051652.3.75_56.peg

151. N-(2-Hydroxymethyl-3-Chloro-4-Hydroxyphenyl)-Anthranilic Acid beta-glucuronidase (TLF_A_M2_GLCAASE)
   H2O + N-(2-Hydroxymethyl-3-Chloro-4-Hydroxyphenyl)-Anthranilic Acid → D-glucuronate + H+ + Tolfenamic Acid 2A  (cytoplasm)
   Genes: 1051652.3.74_56.peg or 1051652.3.75_56.peg

152. N-(2-Formyl-3-Chlorophenyl) Anthranilic Acid beta-glucuronidase (TLF_A_M3_GLCAASE)
   H2O + N-(2-Formyl-3-Chlorophenyl) Anthranilic Acid → D-glucuronate + H+ + Tolfenamic Acid 3  (cytoplasm)
   Genes: 1051652.3.74_56.peg or 1051652.3.75_56.peg

153. Tolfenamic Acid M4A beta-glucuronidase (TLF_A_M4A_GLCAASE)
   H2O + Tolfenamic Acid M4A → D-glucuronate + H+ + Tolfenamic Acid 1A  (cytoplasm)
   Genes: 1051652.3.74_56.peg or 1051652.3.75_56.peg

154. N-(2-Methyl-3- Chloro-4-Hydroxyphenyl)-Anthranilic Acid beta-glucuronidase (TLF_A_M4_GLCAASE)
   H2O + N-(2-Methyl-3- Chloro-4-Hydroxyphenyl)-Anthranilic Acid → D-glucuronate + H+ + Tolfenamic Acid 1A  (cytoplasm)
   Genes: 1051652.3.74_56.peg or 1051652.3.75_56.peg

155. Tolfenamic Acid M5A beta-glucuronidase (TLF_A_M5A_GLCAASE)
   H2O + Tolfenamic Acid M5A → D-glucuronate + Tolfenamic Acid 1B  (cytoplasm)
   Genes: 1051652.3.74_56.peg or 1051652.3.75_56.peg

156. Tolfenamic Acid M5B beta-glucuronidase (TLF_A_M5B_GLCAASE)
   H2O + Tolfenamic Acid M5B → D-glucuronate + N-(2-Methyl-3-Chloro-5-Hydroxyphenyl)-Anthranilic Acid  (cytoplasm)
   Genes: 1051652.3.74_56.peg or 1051652.3.75_56.peg

157. N-(2-Methyl-3-Chloro-5-Hydroxyphenyl)-Anthranilic Acid beta-glucuronidase (TLF_A_M5_GLCAASE)
   H2O + N-(2-Methyl-3-Chloro-5-Hydroxyphenyl)-Anthranilic Acid → D-glucuronate + H+ + Tolfenamic Acid 1B  (cytoplasm)
   Genes: 1051652.3.74_56.peg or 1051652.3.75_56.peg

158. N-(2-Carboxy-3-Chlorophenyl)-Anthranilic Acid beta-glucuronidase (TLF_A_M6_GLCAASE)
   H2O + N-(2-Carboxy-3-Chlorophenyl)-Anthranilic Acid → D-glucuronate + H+ + Tolfenamic Acid 4  (cytoplasm)
   Genes: 1051652.3.74_56.peg or 1051652.3.75_56.peg

159. N-(2-Methyl-3-Chloro-4-Metoxyphenyl)-Anthranilic Acid beta-glucuronidase (TLF_A_M9_GLCAASE)
   H2O + N-(2-Methyl-3-Chloro-4-Metoxyphenyl)-Anthranilic Acid → D-glucuronate + H+ + Tolfenamic Acid 1X  (cytoplasm)
   Genes: 1051652.3.74_56.peg or 1051652.3.75_56.peg

160. Telmisartan Glucuronide beta-glucuronidase (TLMS_GLC_GLCAASE)
   H2O + Telmisartan Glucuronide → D-glucuronate + H+ + Telmisartan  (cytoplasm)
   Genes: 1051652.3.74_56.peg or 1051652.3.75_56.peg

161. Tolcapone N-Acetyl Amino Glucuronide beta-glucuronidase (TOLCP_AC_GLC_GLCAASE)
   H2O + Tolcapone N-Acetyl Amino Glucuronide → D-glucuronate + Tolcapone N-Acetyl Amino Metabolite  (cytoplasm)
   Genes: 1051652.3.74_56.peg or 1051652.3.75_56.peg

162. Tolcapone Amine Glucuronide beta-glucuronidase (TOLCP_AM_GLC_GLCAASE)
   H2O + Tolcapone Amine Glucuronide → D-glucuronate + Tolcapone Amine Derivative  (cytoplasm)
   Genes: 1051652.3.74_56.peg or 1051652.3.75_56.peg

163. Tolcapone 3-Beta-D-Glucuronide beta-glucuronidase (TOLCP_GLC_GLCAASE)
   H2O + Tolcapone 3-Beta-D-Glucuronide → D-glucuronate + Tolcapone  (cytoplasm)
   Genes: 1051652.3.74_56.peg or 1051652.3.75_56.peg

164. Tempol 1-O-Glucuronide And 4-O-Glucoside beta-glucuronidase (TPNO_1GLC_4G_GLCAASE)
   H2O + Tempol 1-O-Glucuronide And 4-O-Glucoside → D-glucuronate + H+ + Tempol 4-O-Glucoside  (cytoplasm)
   Genes: 1051652.3.74_56.peg or 1051652.3.75_56.peg

165. Tempol 4-O-Glucuronide beta-glucuronidase (TPNO_4GLC_GLCAASE)
   H2O + Tempol 4-O-Glucuronide → D-glucuronate + H+ + Tempol Hydroxylamine  (cytoplasm)
   Genes: 1051652.3.74_56.peg or 1051652.3.75_56.peg

166. thiomethyl-sulphoxide-acetaminophen-glucuronide beta-glucuronidase (TSACMGLUC_GLCAASE)
   H2O + thiomethyl-sulphoxide-acetaminophen-glucuronide → D-glucuronate + thiomethyl-sulphoxide-conjugate-acetaminophen  (cytoplasm)
   Genes: 1051652.3.74_56.peg or 1051652.3.75_56.peg

167. Eltrombopag M3 (Glucuronide Conjugate) beta-glucuronidase (ELTR_M3_GLCAASE)
   2 S-Adenosyl-L-homocysteine + Eltrombopag M3 (Glucuronide Conjugate) + 4 H+ + 2 NADH → 2 S-Adenosyl-L-methionine + D-glucuronate + 2 NAD+ + Sb-611855 (Intermediate Of M3)  (cytoplasm)
   Genes: 1051652.3.74_56.peg or 1051652.3.75_56.peg

168. glucuronide-conjugate of 3-methoxy-acetaminophen beta-glucuronidase (GLC3MEACP_GLCAASE)
   S-Adenosyl-L-methionine + glucuronide-conjugate of 3-methoxy-acetaminophen + H2O → 3-methoxy-acetaminophen + S-Adenosyl-L-homocysteine + D-glucuronate + H+  (cytoplasm)
   Genes: 1051652.3.74_56.peg or 1051652.3.75_56.peg